Cardiolipin Biosynthesis CL(18:1(11Z)/18:1(9Z)/22:5(7Z,10Z,13Z,16Z,19Z)/18:1(11Z)) (SMP0078853, PW079869)

Organism: Bos taurus
Category: Metabolite Pathway / Metabolic
Propagated by homology from SMP0028655

Summary
Cardiolipin (CL) is an important component of the inner mitochondrial membrane where it constitutes about 20% of the total lipid composition. It is essential for the optimal function of numerous enzymes that are involved in mitochondrial energy metabolism. (Wikipedia) Cardiolipin biosynthesis occurs mainly in the mitochondria, but there also exists an alternative synthesis route for CDP-diacylglycerol that takes place in the endoplasmic reticulum. This second route may supplement this pathway. All membrane-localized enzymes are coloured dark green in the image. First, dihydroxyacetone phosphate (or glycerone phosphate) from glycolysis is used by the cytosolic enzyme glycerol-3-phosphate dehydrogenase [NAD(+)] to synthesize sn-glycerol 3-phosphate. Second, the mitochondrial outer membrane enzyme glycerol-3-phosphate acyltransferase esterifies an acyl-group to the sn-1 position of sn-glycerol 3-phosphate to form 1-acyl-sn-glycerol 3-phosphate (lysophosphatidic acid or LPA). Third, the enzyme 1-acyl-sn-glycerol-3-phosphate acyltransferase converts LPA into phosphatidic acid (PA or 1,2-diacyl-sn-glycerol 3-phosphate) by esterifying an acyl-group to the sn-2 position of the glycerol backbone. PA is then transferred to the inner mitochondrial membrane to continue cardiolipin synthesis. Fourth, magnesium-dependent phosphatidate cytidylyltransferase catalyzes the conversion of PA into CDP-diacylglycerol. Fifth, CDP-diacylglycerol--glycerol-3-phosphate 3-phosphatidyltransferase synthesizes phosphatidylglycerophosphate (PGP). Sixth, phosphatidylglycerophosphatase and protein-tyrosine phosphatase dephosphorylates PGP to form phosphatidylglycerol (PG). Last, cardiolipin synthase catalyzes the synthesis of cardiolipin by transferring a phosphatidyl group from a second CDP-diacylglycerol to PG. It requires a divalent metal cation cofactor.

Reactions and transport
1. NADH + Dihydroxyacetone phosphate + Hydrogen Ion => NAD + Glycerol 3-phosphate; catalyst: Glycerol-3-phosphate dehydrogenase [NAD(+)], cytoplasmic (GPD1)
2. Glycerol 3-phosphate + cis-Vaccenoyl-CoA => Coenzyme A + LPA(18:1(11Z)/0:0); catalyst: Dihydroxyacetone phosphate acyltransferase (GNPAT)
3. Oleoyl-CoA + LPA(18:1(11Z)/0:0) => Coenzyme A + PA(18:1(11Z)/18:1(9Z)); catalyst: 1-acyl-sn-glycerol-3-phosphate acyltransferase delta (AGPAT4)
4. Transport: PA(18:1(11Z)/18:1(9Z)) [Mitochondrial Outer Membrane] => PA(18:1(11Z)/18:1(9Z)) [Mitochondrial Inner Membrane]
5. Cytidine triphosphate + PA(18:1(11Z)/18:1(9Z)) => CDP-DG(18:1(11Z)/18:1(9Z)) + Pyrophosphate; catalyst: Phosphatidate cytidylyltransferase 2 (CDS2); EC 2.7.7.41
6. CDP-DG(18:1(11Z)/18:1(9Z)) + Glycerol 3-phosphate => Cytidine monophosphate + PGP(18:1(11Z)/18:1(9Z)); catalyst: CDP-diacylglycerol--glycerol-3-phosphate 3-phosphatidyltransferase, mitochondrial (PGS1); EC 2.7.8.5
7. PGP(18:1(11Z)/18:1(9Z)) + Water => PG(18:1(11Z)/18:1(9Z)) + Phosphate; catalyst: Protein tyrosine phosphatase, mitochondrial 1 (PTPMT1)
8. CDP-DG(22:5(7Z,10Z,13Z,16Z,19Z)/18:1(11Z)) + PG(18:1(11Z)/18:1(9Z)) => Cytidine monophosphate + CL(18:1(11Z)/18:1(9Z)/22:5(7Z,10Z,13Z,16Z,19Z)/18:1(11Z)); catalyst: CRLS1 protein (CRLS1)

Linked pathways
Glycolysis via Dihydroxyacetone phosphate

Proteins
Glycerol-3-phosphate dehydrogenase [NAD(+)], cytoplasmic (GPD1, Q5EA88); Phosphatidate cytidylyltransferase 2 (CDS2, A0JNC1); Dihydroxyacetone phosphate acyltransferase (GNPAT, A4IF87); CDP-diacylglycerol--glycerol-3-phosphate 3-phosphatidyltransferase, mitochondrial (PGS1, Q2KJ28); CRLS1 protein (CRLS1, A5PJS7); Protein tyrosine phosphatase, mitochondrial 1 (PTPMT1, Q2NKZ7); 1-acyl-sn-glycerol-3-phosphate acyltransferase delta (AGPAT4, Q5E9R2)

Metabolites
CDP-DG(18:1(11Z)/18:1(9Z)); CDP-DG(22:5(7Z,10Z,13Z,16Z,19Z)/18:1(11Z)); CL(18:1(11Z)/18:1(9Z)/22:5(7Z,10Z,13Z,16Z,19Z)/18:1(11Z)); Coenzyme A; Cytidine monophosphate; Cytidine triphosphate; Dihydroxyacetone phosphate; Glycerol 3-phosphate; Hydrogen Ion; LPA(18:1(11Z)/0:0); NAD; NADH; Oleoyl-CoA; PA(18:1(11Z)/18:1(9Z)); PG(18:1(11Z)/18:1(9Z)); PGP(18:1(11Z)/18:1(9Z)); Phosphate; Pyrophosphate; Water; cis-Vaccenoyl-CoA

References
PMID 22409430, PMID 16305752, PMID 19393038